# Teichoic acid biosynthesis - Streptococcus ilei I-G2
KEGG pathway sig00552
Organism: Streptococcus ilei I-G2 (Prokaryotes > Bacteria > Bacilli > Streptococcus)
The steps and any description are KEGG's general ones. This genome's genes are matched to them by orthology.
Class: Metabolism > Glycan biosynthesis and metabolism

Reactions
- CDP-choline + (FucNAc4N)1 (GalNAc)2 (Glc)1 (Rib-ol)1 (P)1 (PP-Und)1 => (Cho)1 (FucNAc4N)1 (GalNAc)2 (Glc)1 (Rib-ol)1 (P)2 (PP-Und)1. CDP-choline + G13199 <=> CMP + G13200 (R12821, EC 2.7.8.-). Catalysed by lipopolysaccharide cholinephosphotransferase: N596_06800.
- di-trans,poly-cis-Undecaprenyl diphosphate => di-trans,poly-cis-Undecaprenyl phosphate. di-trans,poly-cis-Undecaprenyl diphosphate + H2O <=> di-trans,poly-cis-Undecaprenyl phosphate + Orthophosphate (R05627, EC 3.6.1.27). Catalysed by undecaprenyl-diphosphatase: N596_09185; undecaprenyl-diphosphatase: N596_04925.
- D-Alanine + (DAG)1 (Glc)2 (GlcNAc)1 (Gro)2 (*)1 (P)2 => (Ala)1 (DAG)1 (Glc)2 (GlcNAc)1 (Gro)2 (*)1 (P)2. ATP + D-Alanine + G13185 <=> AMP + Diphosphate + G13186 (R12812, EC 6.1.1.13). Catalysed by D-alanine--poly(phosphoribitol) ligase subunit 1: N596_07020; membrane protein involved in D-alanine export: N596_07015; D-alanine transfer protein: N596_07005; D-alanine--poly(phosphoribitol) ligase subunit 2: N596_07010.
- D-Alanine + (DAG)1 (Gal)2 (Glc)1 (Gro)2 (*)1 (P)2 => (Ala)1 (DAG)1 (Gal)2 (Glc)1 (Gro)2 (*)1 (P)2. ATP + D-Alanine + G13192 <=> AMP + Diphosphate + G13193 (R12904, EC 6.1.1.13). Catalysed by D-alanine--poly(phosphoribitol) ligase subunit 1: N596_07020; membrane protein involved in D-alanine export: N596_07015; D-alanine transfer protein: N596_07005; D-alanine--poly(phosphoribitol) ligase subunit 2: N596_07010.
- UDP-N-acetyl-D-glucosamine + di-trans,poly-cis-Undecaprenyl phosphate => N-Acetyl-alpha-D-glucosaminyl-diphospho-ditrans,octacis-undecaprenol. UDP-N-acetyl-D-glucosamine + di-trans,poly-cis-Undecaprenyl phosphate <=> N-Acetyl-alpha-D-glucosaminyl-diphospho-ditrans,octacis-undecaprenol + UMP (R12859, EC 2.7.8.33). Catalysed by UDP-GlcNAc:undecaprenyl-phosphate/decaprenyl-phosphate GlcNAc-1-phosphate transferase: N596_09195.
- N-Acetyl-alpha-D-glucosaminyl-diphospho-ditrans,octacis-undecaprenol + UDP-N-acetyl-D-mannosamine => N-Acetyl-beta-D-mannosaminyl-(1->4)-N-acetyl-alpha-D-glucosaminyl-diphospho-ditrans,octacis-undecaprenol. UDP-N-acetyl-D-mannosamine + N-Acetyl-alpha-D-glucosaminyl-diphospho-ditrans,octacis-undecaprenol <=> N-Acetyl-beta-D-mannosaminyl-(1->4)-N-acetyl-alpha-D-glucosaminyl-diphospho-ditrans,octacis-undecaprenol + UDP (R06129, EC 2.4.1.187). Catalysed by N-acetylglucosaminyldiphosphoundecaprenol N-acetyl-beta-D-mannosaminyltransferase: N596_06795.
- D-Alanine + alpha-Glycosylated WTA => (Ala)1 (Glc)1 (GlcNAc)1 (Gro)2 (ManNAc)1 (*)1 (P)2 (PP-Und)1. ATP + D-Alanine + alpha-Glycosylated WTA <=> AMP + Diphosphate + G13180 (R12863, EC 6.1.1.13). Catalysed by D-alanine--poly(phosphoribitol) ligase subunit 1: N596_07020; membrane protein involved in D-alanine export: N596_07015; D-alanine transfer protein: N596_07005; D-alanine--poly(phosphoribitol) ligase subunit 2: N596_07010.
- D-Alanine + beta-Glycosylated WTA => (Ala)1 (Glc)1 (GlcNAc)1 (Gro)1 (ManNAc)1 (Rib-ol)2 (*)1 (P)3 (PP-Und)1. ATP + D-Alanine + beta-Glycosylated WTA <=> AMP + Diphosphate + G13171 (R12867, EC 6.1.1.13). Catalysed by D-alanine--poly(phosphoribitol) ligase subunit 1: N596_07020; membrane protein involved in D-alanine export: N596_07015; D-alanine transfer protein: N596_07005; D-alanine--poly(phosphoribitol) ligase subunit 2: N596_07010.
- D-Alanine + alpha-O-GlcNAcylated WTA => (Ala)1 (GlcNAc)2 (Gro)2 (ManNAc)1 (Rib-ol)1 (*)1 (P)3 (PP-Und)1. ATP + D-Alanine + alpha-O-GlcNAcylated WTA <=> AMP + Diphosphate + G13175 (R12871, EC 6.1.1.13). Catalysed by D-alanine--poly(phosphoribitol) ligase subunit 1: N596_07020; membrane protein involved in D-alanine export: N596_07015; D-alanine transfer protein: N596_07005; D-alanine--poly(phosphoribitol) ligase subunit 2: N596_07010.
- D-Alanine + beta-O-GlcNAcylated WTA => (Ala)1 (GlcNAc)2 (Gro)2 (ManNAc)1 (Rib-ol)1 (*)1 (P)3 (PP-Und)1. ATP + D-Alanine + beta-O-GlcNAcylated WTA <=> AMP + Diphosphate + G13177 (R12873, EC 6.1.1.13). Catalysed by D-alanine--poly(phosphoribitol) ligase subunit 1: N596_07020; membrane protein involved in D-alanine export: N596_07015; D-alanine transfer protein: N596_07005; D-alanine--poly(phosphoribitol) ligase subunit 2: N596_07010.
- D-Alanine + (GlcNAc)2 (Gro)2 (ManNAc)1 (Rib-ol)1 (*)1 (P)3 (PP-Und)1 => (Ala)1 (GlcNAc)2 (Gro)2 (ManNAc)1 (Rib-ol)1 (*)1 (P)3 (PP-Und)1. ATP + D-Alanine + G13178 <=> AMP + Diphosphate + G13179 (R12875, EC 6.1.1.13). Catalysed by D-alanine--poly(phosphoribitol) ligase subunit 1: N596_07020; membrane protein involved in D-alanine export: N596_07015; D-alanine transfer protein: N596_07005; D-alanine--poly(phosphoribitol) ligase subunit 2: N596_07010.
- Phosphatidylglycerol + Glc2-DAG => GroP-Glc2DAG. Phosphatidylglycerol + Glc2-DAG <=> 1,2-Diacyl-sn-glycerol + GroP-Glc2DAG (R12900, EC 2.7.8.20). Catalysed by lipoteichoic acid synthase: N596_03575.
- Phosphatidylglycerol + GroP-Glc2DAG => Polyglycerolphosphate lipoteichoic acid. n Phosphatidylglycerol + GroP-Glc2DAG <=> n 1,2-Diacyl-sn-glycerol + Polyglycerolphosphate lipoteichoic acid (R12901). Catalysed by lipoteichoic acid synthase: N596_03575.
- UDP-D-glucose + 1,2-Diacyl-sn-glycerol => alpha-Glc-DAG. UDP-D-glucose + 1,2-Diacyl-sn-glycerol <=> UDP + alpha-Glc-DAG (R12902, EC 2.4.1.337). Catalysed by 1,2-diacylglycerol 3-alpha-glucosyltransferase: N596_04470.
- Phosphatidylglycerol + GroP-Gal-Glc-DAG => Polyglycerolphosphate lipoteichoic acid. n Phosphatidylglycerol + GroP-Gal-Glc-DAG <=> n 1,2-Diacyl-sn-glycerol + Polyglycerolphosphate lipoteichoic acid (R12813). Catalysed by lipoteichoic acid synthase: N596_03575.

Other genes on the map
- N596_03520: transcriptional regulator [K01005; EC 2.7.8.-]
- N596_09420: transporter [K01005; EC 2.7.8.-]
- N596_06825: LytR family transcriptional regulator [K01005; EC 2.7.8.-]
